A KEGG organism pathway
Organism: Polymorphum gilvum (Prokaryotes > Bacteria > Alphaproteobacteria > Polymorphum)
Genes are placed on KEGG's reference pathway by orthology. The organism may not use every step.

## Reaction sequence 1
Step 1: ADP => dADP. dADP + Thioredoxin disulfide + H2O <=> Thioredoxin + ADP (R02017, EC 1.17.4.1). Catalysed by ribonucleoside-diphosphate reductase alpha chain: nrdE (SL003B_1449), SL003B_2369, SL003B_2370; ribonucleoside-diphosphate reductase beta chain: nrdF (SL003B_1448).
Step 2: dADP <=> dATP. ATP + dADP <=> ADP + dATP (R01137, EC 2.7.4.6). Catalysed by nucleoside-diphosphate kinase: ndk (SL003B_2387).
Step 3: New starting compound: GDP => dGDP. dGDP + Thioredoxin disulfide + H2O <=> GDP + Thioredoxin (R02019, EC 1.17.4.1). Catalysed by ribonucleoside-diphosphate reductase alpha chain: nrdE, SL003B_2369, SL003B_2370; ribonucleoside-diphosphate reductase beta chain: nrdF.
Step 4: dGDP <=> dGTP. ATP + dGDP <=> ADP + dGTP (R01857, EC 2.7.4.6). Catalysed by nucleoside-diphosphate kinase: ndk.
Step 5: New starting compound: CDP => dCDP. dCDP + Thioredoxin disulfide + H2O <=> Thioredoxin + CDP (R02024, EC 1.17.4.1). Catalysed by ribonucleoside-diphosphate reductase alpha chain: nrdE, SL003B_2369, SL003B_2370; ribonucleoside-diphosphate reductase beta chain: nrdF.
Step 6: dCDP <=> dCTP. ATP + dCDP <=> ADP + dCTP (R02326, EC 2.7.4.6). Catalysed by nucleoside-diphosphate kinase: ndk.
Step 7: New starting compound: UDP <=> dUDP. dUDP + Thioredoxin disulfide + H2O <=> Thioredoxin + UDP (R02018, EC 1.17.4.1). Catalysed by ribonucleoside-diphosphate reductase alpha chain: nrdE, SL003B_2369, SL003B_2370; ribonucleoside-diphosphate reductase beta chain: nrdF.
Step 8: dUDP <=> dUTP. ATP + dUDP <=> ADP + dUTP (R02331, EC 2.7.4.6). Catalysed by nucleoside-diphosphate kinase: ndk.

## Reaction sequence 2
Step 1: UDP <=> dUDP. Reaction R02018 (nrdE, SL003B_2369, SL003B_2370, nrdF), as in step 7 of reaction sequence 1.
Step 2: dUDP <=> dUTP. Reaction R02331 (ndk), as in step 8 of reaction sequence 1.
Step 3: dUTP => dUMP. dUTP + H2O <=> dUMP + Diphosphate (R02100, EC 3.6.1.23). Catalysed by dUTP diphosphatase: SL003B_0044.
Step 4: dUMP => dTMP. dUMP + 5,10-Methylenetetrahydrofolate <=> Dihydrofolate + dTMP (R02101, EC 2.1.1.45). Catalysed by thymidylate synthase: thyA (SL003B_1370).
Step 5: dTMP => dTDP. ATP + dTMP <=> ADP + dTDP (R02094, EC 2.7.4.9). Catalysed by dTMP kinase: tmk (SL003B_2280).
Step 6: dTDP <=> dTTP. ATP + dTDP <=> ADP + dTTP (R02093, EC 2.7.4.6). Catalysed by nucleoside-diphosphate kinase: ndk.

## Reaction sequence 3
Step 1: IMP => Xanthosine 5'-phosphate. IMP + NAD+ + H2O <=> Xanthosine 5'-phosphate + NADH + H+ (R01130, EC 1.1.1.205). Catalysed by IMP dehydrogenase: SL003B_2434.
Step 2: Xanthosine 5'-phosphate => GMP. ATP + Xanthosine 5'-phosphate + Ammonia <=> AMP + Diphosphate + GMP (R01230, EC 6.3.5.2). Catalysed by GMP synthase (glutamine-hydrolysing): guaA2 (SL003B_0404), guaA (SL003B_2430), SL003B_3485. Alternatively: ATP + Xanthosine 5'-phosphate + L-Glutamine + H2O <=> AMP + Diphosphate + GMP + L-Glutamate (R01231, EC 6.3.5.2). Catalysed by GMP synthase (glutamine-hydrolysing): guaA2, guaA, SL003B_3485.
Step 3: GMP <=> GDP. ATP + GMP <=> ADP + GDP (R00332, EC 2.7.4.8). Catalysed by guanylate kinase: gmk (SL003B_2399).
Step 4: GDP <=> GTP. ATP + GDP <=> ADP + GTP (R00330, EC 2.7.4.6). Catalysed by nucleoside-diphosphate kinase: ndk.

## Reaction sequence 4
Step 1: UMP <=> UDP. ATP + UMP <=> ADP + UDP (R00158, EC 2.7.4.22). Catalysed by uridylate kinase: pyrH (SL003B_2095).
Step 2: UDP <=> UTP. ATP + UDP <=> ADP + UTP (R00156, EC 2.7.4.6). Catalysed by nucleoside-diphosphate kinase: ndk.
Step 3: UTP => CTP. ATP + UTP + Ammonia <=> ADP + Orthophosphate + CTP (R00571, EC 6.3.4.2). Catalysed by CTP synthase: pyrG (SL003B_2188). Alternatively: ATP + UTP + L-Glutamine + H2O <=> ADP + Orthophosphate + CTP + L-Glutamate (R00573, EC 6.3.4.2). Catalysed by CTP synthase: pyrG.
Step 4: CTP <=> CDP. ATP + CDP <=> ADP + CTP (R00570, EC 2.7.4.6). Catalysed by nucleoside-diphosphate kinase: ndk.

## Reaction sequence 5 (genes listed for only part of it)
Step 1: AMP => IMP. Reaction R00181. No gene is listed for this step.
Step 2: IMP => Inosine. IMP + H2O <=> Inosine + Orthophosphate (R01126, EC 3.1.3.5). Catalysed by 5'/3'-nucleotidase: surE (SL003B_2199); 5'-nucleotidase / UDP-sugar diphosphatase: SL003B_3098.
Step 3: From the substrate of step 1: AMP => Adenosine. AMP + H2O <=> Adenosine + Orthophosphate (R00183, EC 3.1.3.5). Catalysed by 5'/3'-nucleotidase: surE; 5'-nucleotidase / UDP-sugar diphosphatase: SL003B_3098.
Step 4: Adenosine => Inosine. Adenosine + H2O <=> Inosine + Ammonia (R01560, EC 3.5.4.4). Catalysed by adenosine deaminase: SL003B_3682; purine-nucleoside/S-methyl-5'-thioadenosine phosphorylase / adenosine deaminase: SL003B_1194.
Step 5: Inosine <=> Hypoxanthine. Inosine + Orthophosphate <=> Hypoxanthine + alpha-D-Ribose 1-phosphate (R01863, EC 2.4.2.1). Catalysed by purine-nucleoside phosphorylase: SL003B_3687; purine-nucleoside/S-methyl-5'-thioadenosine phosphorylase / adenosine deaminase: SL003B_1194.
Step 6: Hypoxanthine => Xanthine. Hypoxanthine + NAD+ + H2O <=> Xanthine + NADH + H+ (R01768, EC 1.17.1.4). Catalysed by xanthine dehydrogenase small subunit: xdhA (SL003B_2248); xanthine dehydrogenase large subunit: SL003B_2249.
Step 7: Xanthine => Urate. Xanthine + NAD+ + H2O <=> Urate + NADH + H+ (R02103, EC 1.17.1.4). Catalysed by xanthine dehydrogenase small subunit: xdhA; xanthine dehydrogenase large subunit: SL003B_2249.

## Reaction sequence 6
Step 1: IMP => N6-(1,2-Dicarboxyethyl)-AMP. GTP + IMP + L-Aspartate <=> GDP + Orthophosphate + N6-(1,2-Dicarboxyethyl)-AMP (R01135, EC 6.3.4.4). Catalysed by adenylosuccinate synthase: SL003B_0934.
Step 2: N6-(1,2-Dicarboxyethyl)-AMP => AMP. N6-(1,2-Dicarboxyethyl)-AMP <=> Fumarate + AMP (R01083, EC 4.3.2.2). Catalysed by adenylosuccinate lyase: SL003B_1588.
Step 3: AMP <=> ADP. ATP + AMP <=> 2 ADP (R00127, EC 2.7.4.3). Catalysed by adenylate kinase: SL003B_1760.
Step 4: ADP <=> ATP. ATP + NDP <=> ADP + Nucleoside triphosphate (R00331, EC 2.7.4.6). Catalysed by nucleoside-diphosphate kinase: ndk.

## Reaction sequence 7 (genes listed for only part of it)
Step 1: GMP => Guanosine. GMP + H2O <=> Guanosine + Orthophosphate (R01227, EC 3.1.3.5). Catalysed by 5'/3'-nucleotidase: surE; 5'-nucleotidase / UDP-sugar diphosphatase: SL003B_3098.
Step 2: Guanosine <=> Guanine. Guanosine + Orthophosphate <=> Guanine + alpha-D-Ribose 1-phosphate (R02147, EC 2.4.2.1). Catalysed by purine-nucleoside phosphorylase: SL003B_3687; purine-nucleoside/S-methyl-5'-thioadenosine phosphorylase / adenosine deaminase: SL003B_1194.
Step 3: Guanine => Xanthine. Reaction R01676. No gene is listed for this step.
Step 4: Xanthine => Urate. Reaction R02103 (xdhA, SL003B_2249), as in step 7 of reaction sequence 5.

## Further reactions
AMP => Adenine. AMP + H2O <=> Adenine + D-Ribose 5-phosphate (R00182, EC 3.2.2.4). Catalysed by AMP nucleosidase: SL003B_3370.
Adenine <=> AMP. AMP + Diphosphate <=> Adenine + 5-Phospho-alpha-D-ribose 1-diphosphate (R00190, EC 2.4.2.7). Catalysed by adenine phosphoribosyltransferase: apt (SL003B_1176).
Adenine => Hypoxanthine. Adenine + H2O <=> Hypoxanthine + Ammonia (R01244, EC 3.5.4.2). Catalysed by adenine deaminase: SL003B_1458.
Hypoxanthine => IMP. IMP + Diphosphate <=> Hypoxanthine + 5-Phospho-alpha-D-ribose 1-diphosphate (R01132, EC 2.4.2.8). Catalysed by hypoxanthine phosphoribosyltransferase: SL003B_0128.
dGTP => Deoxyguanosine. dGTP + H2O <=> Deoxyguanosine + Triphosphate (R01856, EC 3.1.5.1). Catalysed by dGTPase: SL003B_2347.
dGMP => Deoxyguanosine. dGMP + H2O <=> Deoxyguanosine + Orthophosphate (R01968, EC 3.1.3.5, 3.1.3.89). Catalysed by 5'/3'-nucleotidase: surE; 5'-nucleotidase: SL003B_3332; 5'-nucleotidase / UDP-sugar diphosphatase: SL003B_3098.
Deoxyguanosine <=> Guanine. Deoxyguanosine + Orthophosphate <=> Guanine + 2-Deoxy-D-ribose 1-phosphate (R01969, EC 2.4.2.1). Catalysed by purine-nucleoside phosphorylase: SL003B_3687.
Guanine => GMP. GMP + Diphosphate <=> Guanine + 5-Phospho-alpha-D-ribose 1-diphosphate (R01229, EC 2.4.2.22, 2.4.2.8). Catalysed by hypoxanthine phosphoribosyltransferase: SL003B_0128; xanthine phosphoribosyltransferase: SL003B_1622.
dGMP <=> dGDP. ATP + dGMP <=> ADP + dGDP (R02090, EC 2.7.4.8). Catalysed by guanylate kinase: gmk.
Cytosine => Uracil. Cytosine + H2O <=> Uracil + Ammonia (R00974, EC 3.5.4.1). Catalysed by cytosine/creatinine deaminase: SL003B_0794, SL003B_2461.
Uracil => UMP. UMP + Diphosphate <=> Uracil + 5-Phospho-alpha-D-ribose 1-diphosphate (R00966, EC 2.4.2.9). Catalysed by uracil phosphoribosyltransferase: upp (SL003B_3680).
UMP => Uridine. UMP + H2O <=> Uridine + Orthophosphate (R00963, EC 3.1.3.5). Catalysed by 5'/3'-nucleotidase: surE; 5'-nucleotidase / UDP-sugar diphosphatase: SL003B_3098.
CMP => Cytidine. CMP + H2O <=> Cytidine + Orthophosphate (R00511, EC 3.1.3.5). Catalysed by 5'/3'-nucleotidase: surE; 5'-nucleotidase / UDP-sugar diphosphatase: SL003B_3098.
CMP <=> CDP. ATP + CMP <=> ADP + CDP (R00512, EC 2.7.4.25). Catalysed by CMP/dCMP kinase: cmk (SL003B_4185).
Cytidine => Uridine. Cytidine + H2O <=> Uridine + Ammonia (R01878, EC 3.5.4.5). Catalysed by cytidine deaminase: SL003B_3688.
dUMP => dUDP. ATP + dUMP <=> ADP + dUDP (R02098, EC 2.7.4.9). Catalysed by dTMP kinase: tmk.
dUMP => Deoxyuridine. dUMP + H2O <=> Deoxyuridine + Orthophosphate (R02102, EC 3.1.3.5, 3.1.3.89). Catalysed by 5'/3'-nucleotidase: surE; 5'-nucleotidase: SL003B_3332; 5'-nucleotidase / UDP-sugar diphosphatase: SL003B_3098.
Deoxyuridine => dUMP. ATP + Deoxyuridine <=> ADP + dUMP (R02099, EC 2.7.1.21). Catalysed by thymidine kinase: SL003B_1212.
dCMP => Deoxycytidine. dCMP + H2O <=> Deoxycytidine + Orthophosphate (R01664, EC 3.1.3.5, 3.1.3.89). Catalysed by 5'/3'-nucleotidase: surE; 5'-nucleotidase: SL003B_3332; 5'-nucleotidase / UDP-sugar diphosphatase: SL003B_3098.
dCMP <=> dCDP. ATP + dCMP <=> ADP + dCDP (R01665, EC 2.7.4.25). Catalysed by CMP/dCMP kinase: cmk.
Deoxycytidine => Deoxyuridine. Deoxycytidine + H2O <=> Deoxyuridine + Ammonia (R02485, EC 3.5.4.5). Catalysed by cytidine deaminase: SL003B_3688.
dCTP => dUTP. dCTP + H2O <=> dUTP + Ammonia (R02325, EC 3.5.4.13). Catalysed by dCTP deaminase: dcd (SL003B_3254).
dTMP => Thymidine. dTMP + H2O <=> Thymidine + Orthophosphate (R01569, EC 3.1.3.5, 3.1.3.89). Catalysed by 5'/3'-nucleotidase: surE; 5'-nucleotidase: SL003B_3332; 5'-nucleotidase / UDP-sugar diphosphatase: SL003B_3098.
Thymidine => dTMP. ATP + Thymidine <=> ADP + dTMP (R01567, EC 2.7.1.21). Catalysed by thymidine kinase: SL003B_1212.
Thymidine <=> Thymine. Thymidine + Orthophosphate <=> Thymine + 2-Deoxy-D-ribose 1-phosphate (R01570, EC 2.4.2.4). Catalysed by thymidine phosphorylase: deoA (SL003B_3685).
dTTP => dTMP. dTTP + H2O <=> dTMP + Diphosphate (R11323, EC 3.6.1.9, 3.6.1.-). Catalysed by nucleoside triphosphate diphosphatase: mazG (SL003B_2297); nucleoside triphosphate pyrophosphatase: SL003B_0070, SL003B_3100.
Adenosine <=> Adenine. Adenosine + Orthophosphate <=> Adenine + alpha-D-Ribose 1-phosphate (R01561, EC 2.4.2.1). Catalysed by purine-nucleoside phosphorylase: SL003B_3687; purine-nucleoside/S-methyl-5'-thioadenosine phosphorylase / adenosine deaminase: SL003B_1194.
Xanthine => Xanthosine 5'-phosphate. Xanthosine 5'-phosphate + Diphosphate <=> Xanthine + 5-Phospho-alpha-D-ribose 1-diphosphate (R02142, EC 2.4.2.22, 2.4.2.8). Catalysed by hypoxanthine phosphoribosyltransferase: SL003B_0128; xanthine phosphoribosyltransferase: SL003B_1622.
Xanthosine 5'-phosphate => Xanthosine. Xanthosine 5'-phosphate + H2O <=> Xanthosine + Orthophosphate (R02719, EC 3.1.3.5). Catalysed by 5'/3'-nucleotidase: surE; 5'-nucleotidase / UDP-sugar diphosphatase: SL003B_3098.
Xanthosine <=> Xanthine. Xanthosine + Orthophosphate <=> Xanthine + alpha-D-Ribose 1-phosphate (R02297, EC 2.4.2.1). Catalysed by purine-nucleoside phosphorylase: SL003B_3687.
ATP => AMP. ATP + H2O <=> AMP + Diphosphate (R00087, EC 3.6.1.9). Catalysed by nucleoside triphosphate diphosphatase: mazG.
GTP => GMP. GTP + H2O <=> GMP + Diphosphate (R00426, EC 3.6.1.9). Catalysed by nucleoside triphosphate diphosphatase: mazG.
UTP => UMP. UTP + H2O <=> UMP + Diphosphate (R00662, EC 3.6.1.9, 3.6.1.-). Catalysed by nucleoside triphosphate diphosphatase: mazG; nucleoside triphosphate pyrophosphatase: SL003B_0070, SL003B_3100.
CTP => CMP. CTP + H2O <=> CMP + Diphosphate (R00515, EC 3.6.1.9, 3.6.1.-). Catalysed by nucleoside triphosphate diphosphatase: mazG; nucleoside triphosphate pyrophosphatase: SL003B_0070, SL003B_3100.
XTP => Xanthosine 5'-phosphate. XTP + H2O <=> Xanthosine 5'-phosphate + Diphosphate (R02720, EC 3.6.1.66). Catalysed by XTP/dITP diphosphohydrolase: SL003B_0024.
dIDP <=> dITP. ATP + dIDP <=> ADP + dITP (R03530, EC 2.7.4.6). Catalysed by nucleoside-diphosphate kinase: ndk.
dITP => 2'-Deoxyinosine 5'-phosphate. dITP + H2O <=> 2'-Deoxyinosine 5'-phosphate + Diphosphate (R03531, EC 3.6.1.66). Catalysed by XTP/dITP diphosphohydrolase: SL003B_0024.
2'-Deoxyinosine 5'-phosphate => Deoxyinosine. 2'-Deoxyinosine 5'-phosphate + H2O <=> Deoxyinosine + Orthophosphate (R12958, EC 3.1.3.5, 3.1.3.89). Catalysed by 5'/3'-nucleotidase: surE; 5'-nucleotidase: SL003B_3332; 5'-nucleotidase / UDP-sugar diphosphatase: SL003B_3098.
Deoxyinosine <=> Hypoxanthine. Deoxyinosine + Orthophosphate <=> Hypoxanthine + 2-Deoxy-D-ribose 1-phosphate (R02748, EC 2.4.2.1). Catalysed by purine-nucleoside phosphorylase: SL003B_3687.
IDP <=> ITP. ATP + IDP <=> ADP + ITP (R00722, EC 2.7.4.6). Catalysed by nucleoside-diphosphate kinase: ndk.
dAMP <=> dADP. ATP + dAMP <=> ADP + dADP (R01547, EC 2.7.4.3). Catalysed by adenylate kinase: SL003B_1760.
dAMP => Deoxyadenosine. dAMP + H2O <=> Deoxyadenosine + Orthophosphate (R02088, EC 3.1.3.5, 3.1.3.89). Catalysed by 5'/3'-nucleotidase: surE; 5'-nucleotidase: SL003B_3332; 5'-nucleotidase / UDP-sugar diphosphatase: SL003B_3098.
Deoxyadenosine => Deoxyinosine. Deoxyadenosine + H2O <=> Deoxyinosine + Ammonia (R02556, EC 3.5.4.4). Catalysed by adenosine deaminase: SL003B_3682.
Deoxyadenosine <=> Adenine. Deoxyadenosine + Orthophosphate <=> Adenine + 2-Deoxy-D-ribose 1-phosphate (R02557, EC 2.4.2.1). Catalysed by purine-nucleoside phosphorylase: SL003B_3687.

Name of this pathway: Nucleotide metabolism - Polymorphum gilvum
KEGG pathway pgv01232
Class: Pathway map

## Modules complete in this genome
Adenine ribonucleotide biosynthesis, IMP => ADP,ATP (M00049)
Guanine ribonucleotide biosynthesis, IMP => GDP,GTP (M00050)
Pyrimidine ribonucleotide biosynthesis, UMP => UDP/UTP,CDP/CTP (M00052)
Deoxyribonucleotide biosynthesis, ADP/GDP/CDP/UDP => dATP/dGTP/dCTP/dUTP (M00053)
Pyrimidine deoxyribonucleotide biosynthesis, UDP => dTTP (M00938)
Adenine ribonucleotide degradation, AMP => Urate (M00958)
